# Carbon fixation in photosynthetic organisms - Aminobacter sp. MDW-2
KEGG pathway amiw00710
Organism: Aminobacter sp. MDW-2 (Prokaryotes > Bacteria > Alphaproteobacteria > Aminobacter)
Projected from a reference pathway through KEGG orthologs, so not all of it need apply to this organism.
Only part of this genome's gene assignments is listed here.
Class: Metabolism > Energy metabolism

Reactions
  3-Phospho-D-glyceroyl phosphate => D-Glyceraldehyde 3-phosphate. D-Glyceraldehyde 3-phosphate + Orthophosphate + NAD+ <=> 3-Phospho-D-glyceroyl phosphate + NADH + H+ (R01061, EC 1.2.1.12). Catalysed by glyceraldehyde 3-phosphate dehydrogenase (phosphorylating): gap (H5P29_08625).
